partial TCA cycle (obligate autotrophs) in Isoalcanivorax pacificus
Subsystem of Alcanivorax-pacificus (paromita98/RECONSTRUCTION-OF-GENOME-SCALE-METABOLIC-MODEL), a genome-scale metabolic model of Isoalcanivorax pacificus. It holds 27 reactions and 7 genes.

1. phosphate:oxaloacetate carboxy-lyase (adding phosphate;phosphoenolpyruvate-forming) (rxn00251_c0), EC 4.1.1.31
   H2O + CO2 + Phosphoenolpyruvate → Phosphate + H+ + Oxaloacetate  (cytosol)
   Genes: NZ_CP004387_1_1293260_1295914

2. acetyl-CoA:oxaloacetate C-acetyltransferase (thioester-hydrolysing) (rxn00256_c0), EC 2.3.3.3, 2.3.3.16, 2.3.3.1, 4.1.3.7
   H2O + Acetyl-CoA + Oxaloacetate → H+ + CoA + Citrate  (cytosol)
   Genes: NZ_CP004387_1_2125615_2124545

3. citrate hydroxymutase (rxn00973_c0), EC 4.2.1.3, 4.2.1.4
   Citrate ⇌ Isocitrate  (cytosol)
   Genes: NZ_CP004387_1_2207663_2210242

4. Isocitrate:NADP+ oxidoreductase (decarboxylating) (rxn00198_c0), EC 1.1.1.42
   NADP + Isocitrate → CO2 + 2-Oxoglutarate + NADPH  (cytosol)
   Genes: NZ_CP004387_1_1989871_1991124

5. Isocitrate:NADP+ oxidoreductase (decarboxylating) (rxn01387_c0), EC 1.1.1.42
   NADP + Isocitrate ⇌ H+ + NADPH + Oxalosuccinate  (cytosol)
   Genes: NZ_CP004387_1_1989871_1991124

6. oxalosuccinate carboxy-lyase (2-oxoglutarate-forming) (rxn00199_c0), EC 1.1.1.42
   H+ + Oxalosuccinate → CO2 + 2-Oxoglutarate  (cytosol)
   Genes: NZ_CP004387_1_1989871_1991124

7. Isocitrate:NADP+ oxidoreductase (rxn15278_c0), EC 1.1.1.42
   NADP + D-threo-Isocitric acid ⇌ H+ + NADPH + Oxalosuccinate  (cytosol)
   Genes: NZ_CP004387_1_1989871_1991124

8. Isocitrate:NADP+ oxidoreductase (rxn15279_c0), EC 1.1.1.42
   NADP + D-erythro-Isocitric acid ⇌ H+ + NADPH + Oxalosuccinate  (cytosol)
   Genes: NZ_CP004387_1_1989871_1991124

9. isocitrate hydro-lyase (cis-aconitate-forming) (rxn01388_c0), EC 4.2.1.3, 4.2.1.4
   Isocitrate ⇌ H2O + cis-Aconitate  (cytosol)
   Genes: NZ_CP004387_1_2207663_2210242

10. citrate hydro-lyase (cis-aconitate-forming) (rxn00974_c0), EC 4.2.1.3, 4.2.1.4
   Citrate ⇌ H2O + cis-Aconitate  (cytosol)
   Genes: NZ_CP004387_1_2207663_2210242

11. isocitrate hydro-lyase (cis-aconitate-forming) (rxn15280_c0), EC 4.2.1.3, 4.2.1.4
   D-threo-Isocitric acid ⇌ H2O + cis-Aconitate  (cytosol)
   Genes: NZ_CP004387_1_2207663_2210242

12. isocitrate hydro-lyase (cis-aconitate-forming) (rxn15281_c0), EC 4.2.1.3, 4.2.1.4
   D-erythro-Isocitric acid ⇌ H2O + cis-Aconitate  (cytosol)
   Genes: NZ_CP004387_1_2207663_2210242

13. citrate hydroxymutase (rxn15171_c0), EC 4.2.1.3, 4.2.1.4
   Citrate ⇌ D-threo-Isocitric acid  (cytosol)
   Genes: NZ_CP004387_1_2207663_2210242

14. Isocitrate:NADP+ oxidoreductase (decarboxylating) (rxn15022_c0), EC 1.1.1.42
   NADP + D-threo-Isocitric acid → CO2 + 2-Oxoglutarate + NADPH  (cytosol)
   Genes: NZ_CP004387_1_1989871_1991124

15. citrate hydroxymutase (rxn15172_c0), EC 4.2.1.3, 4.2.1.4
   Citrate ⇌ D-erythro-Isocitric acid  (cytosol)
   Genes: NZ_CP004387_1_2207663_2210242

16. Isocitrate:NADP+ oxidoreductase (decarboxylating) (rxn15023_c0), EC 1.1.1.42
   NADP + D-erythro-Isocitric acid → CO2 + 2-Oxoglutarate + NADPH  (cytosol)
   Genes: NZ_CP004387_1_1989871_1991124

17. (S)-Malate:oxygen oxidoreductase (rxn00264_c0), EC 1.1.5.4, 1.1.3.3
   O2 + L-Malate → H2O2 + Oxaloacetate  (cytosol)

18. (S)-malate hydro-lyase (fumarate-forming) (rxn00799_c0), EC 4.2.1.2
   L-Malate ⇌ H2O + Fumarate  (cytosol)
   Genes: NZ_CP004387_1_4141861_4140509

19. fumarate reductase (rxn08527_c0), EC 1.3.5.1
   Fumarate + Menaquinol 8 → Succinate + Menaquinone 8  (cytosol)
   Genes: NZ_CP004387_1_1780771_1782543 or NZ_CP004387_1_1782562_1783269

20. fumarate reductase complex (i.e. FRD, involved in anaerobic respiration, repressed in aerobic respiration) (rxn09272_c0), EC 1.3.5.1
   Succinate + Ubiquinone-8 → Fumarate + Ubiquinol-8  (cytosol)
   Genes: NZ_CP004387_1_1780771_1782543 or NZ_CP004387_1_1782562_1783269

21. fumarate reductase (rxn08528_c0), EC 1.3.5.1
   Fumarate + 2-Demethylmenaquinol 8 → Succinate + 2-Demethylmenaquinone 8  (cytosol)
   Genes: NZ_CP004387_1_1780771_1782543 or NZ_CP004387_1_1782562_1783269

22. Succinic dehydrogenase (rxn09417_c0), EC 1.3.5.1
   Succinate + Ubiquinone-6 → Fumarate + Ubiquinol-6  (cytosol)
   Genes: NZ_CP004387_1_1780771_1782543 or NZ_CP004387_1_1782562_1783269

23. succinate dehydrogenase (menaquinol 7:0 proton) (rxn13706_c0), EC 1.3.5.1
   Fumarate [cytosol] + mql7 [extracellular space] ⇌ Succinate [cytosol] + Menaquinone 7 [extracellular space]
   Genes: NZ_CP004387_1_1780771_1782543 or NZ_CP004387_1_1782562_1783269

24. succinate dehydrogenase (methylmenaquinol 7: 0proton) (rxn13707_c0), EC 1.3.5.1
   Fumarate [cytosol] + methymenaquinol 7 [extracellular space] → Succinate [cytosol] + methylmenaquinone 7 [extracellular space]
   Genes: NZ_CP004387_1_1780771_1782543 or NZ_CP004387_1_1782562_1783269

25. Malate dehydrogenase (menaquinone 8 as acceptor) (rxn08901_c0), EC 1.1.5.4, 1.1.3.3
   L-Malate + Menaquinone 8 → Oxaloacetate + Menaquinol 8  (cytosol)

26. FAD-dependent malate dehydrogenase (rxn08900_c0), EC 1.1.5.4, 1.1.3.3
   L-Malate + Ubiquinone-8 → Oxaloacetate + Ubiquinol-8  (cytosol)

27. MDH4 (rxn10985_c0), EC 1.1.5.4, 1.1.3.3
   L-Malate + Menaquinone6 → Oxaloacetate + Menaquinol6  (cytosol)